One subsystem of GCA_029023785.1 (dienerlab/2026_strain_course), a genome-scale metabolic model of an organism or community that the file does not name: 28 reactions and 4 genes.

1. Adenosine 5'-monophosphate phosphohydrolase, EC 3.1.3.5
   H2O + AMP → Phosphate + Adenosine  (cytosol)
   Genes: CP118955_1_1902
   KEGG R00183; MetaNetX MNXR102037

2. Adenosine aminohydrolase, EC 3.5.4.4
   H2O + H+ + Adenosine → NH3 + Inosine  (cytosol)
   KEGG R01560; MetaNetX MNXR95432

3. inosine:phosphate alpha-D-ribosyltransferase, EC 2.4.2.1
   Phosphate + Inosine ⇌ Ribose 1-phosphate + HYXN  (cytosol)
   Genes: CP118955_1_48 or CP118955_1_49
   KEGG R01863; MetaNetX MNXR103347

4. Deoxyinosine:orthophosphate ribosyltransferase, EC 2.4.2.2, 2.4.2.4
   Phosphate + Deoxyinosine ⇌ HYXN + deoxyribose-1-phosphate  (cytosol)
   Genes: CP118955_1_40 or CP118955_1_48 or CP118955_1_49
   KEGG R02748; MetaNetX MNXR103348

5. Deoxyguanosine:orthophosphate ribosyltransferase, EC 2.4.2.2, 2.4.2.4
   Phosphate + Deoxyguanosine ⇌ Guanine + deoxyribose-1-phosphate  (cytosol)
   Genes: CP118955_1_40 or CP118955_1_48 or CP118955_1_49
   KEGG R01969; MetaNetX MNXR103346

6. guanosine:phosphate alpha-D-ribosyltransferase, EC 2.4.2.1
   Phosphate + Guanosine ⇌ Ribose 1-phosphate + Guanine  (cytosol)
   Genes: CP118955_1_48 or CP118955_1_49
   KEGG R02147; MetaNetX MNXR103345

7. Adenosine:phosphate alpha-D-ribosyltransferase, EC 2.4.2.1
   Phosphate + Adenosine ⇌ Adenine + Ribose 1-phosphate  (cytosol)
   Genes: CP118955_1_48 or CP118955_1_49
   KEGG R01561; MetaNetX MNXR103343

8. Deoxyadenosine:orthophosphate ribosyltransferase, EC 2.4.2.1
   Phosphate + Deoxyadenosine ⇌ Adenine + deoxyribose-1-phosphate  (cytosol)
   Genes: CP118955_1_48 or CP118955_1_49
   KEGG R02557; MetaNetX MNXR103344

9. deoxyuridine:orthophosphate 2-deoxy-D-ribosyltransferase, EC 2.4.2.2, 2.4.2.4
   Phosphate + Deoxyuridine ⇌ Uracil + deoxyribose-1-phosphate  (cytosol)
   Genes: CP118955_1_40 or CP118955_1_48 or CP118955_1_49
   KEGG R02484; MetaNetX MNXR97818

10. purine-nucleoside:phosphate ribosyltransferase, EC 2.4.2.1
   Phosphate + Nebularine ⇌ Ribose 1-phosphate + Purine  (cytosol)
   Genes: CP118955_1_48 or CP118955_1_49
   KEGG R08368; MetaNetX MNXR103350

11. Cytidine-5'-monophosphate phosphohydrolase, EC 3.1.3.5
   H2O + CMP → Phosphate + Cytidine  (cytosol)
   Genes: CP118955_1_1902
   KEGG R00511; MetaNetX MNXR102034

12. Uridine 5'-monophosphate phosphohydrolase, EC 3.1.3.5
   H2O + UMP → Phosphate + Uridine  (cytosol)
   Genes: CP118955_1_1902
   KEGG R00963; MetaNetX MNXR102032

13. Inosine 5'-monophosphate phosphohydrolase, EC 3.1.3.5
   H2O + IMP → Phosphate + Inosine  (cytosol)
   Genes: CP118955_1_1902
   KEGG R01126; MetaNetX MNXR102030

14. Guanosine 5'-monophosphate phosphohydrolase, EC 3.1.3.5
   H2O + GMP → Phosphate + Guanosine  (cytosol)
   Genes: CP118955_1_1902
   KEGG R01227; MetaNetX MNXR100381

15. Thymidylate 5'-phosphohydrolase, EC 3.1.3.5
   H2O + dTMP → Phosphate + Thymidine  (cytosol)
   Genes: CP118955_1_1902
   KEGG R01569; MetaNetX MNXR102035

16. 2'-Deoxycytidine 5'-monophosphate phosphohydrolase, EC 3.1.3.5
   H2O + dCMP → Phosphate + Deoxycytidine  (cytosol)
   Genes: CP118955_1_1902
   KEGG R01664; MetaNetX MNXR102033

17. 2'-Deoxyguanosine 5'-monophosphate phosphohydrolase, EC 3.1.3.5
   H2O + dGMP → Phosphate + Deoxyguanosine  (cytosol)
   Genes: CP118955_1_1902
   KEGG R01968; MetaNetX MNXR102038

18. 2'-Deoxyadenosine 5'-monophosphate phosphohydrolase, EC 3.1.3.5
   H2O + dAMP → Phosphate + Deoxyadenosine  (cytosol)
   Genes: CP118955_1_1902
   KEGG R02088; MetaNetX MNXR102036

19. Deoxyadenosine aminohydrolase, EC 3.5.4.4
   H2O + H+ + Deoxyadenosine → NH3 + Deoxyinosine  (cytosol)
   KEGG R02556; MetaNetX MNXR97076

20. 2'-Deoxyuridine 5'-monophosphate phosphohydrolase, EC 3.1.3.5
   H2O + dUMP → Phosphate + Deoxyuridine  (cytosol)
   Genes: CP118955_1_1902
   KEGG R02102; MetaNetX MNXR102028

21. Nicotinamide ribonucleotide phosphohydrolase, EC 3.1.3.5
   H2O + Nicotinamide ribonucleotide → Phosphate + N-Ribosylnicotinamide  (cytosol)
   Genes: CP118955_1_1902
   KEGG R02323; MetaNetX MNXR101970

22. N-Ribosylnicotinamide:orthophosphate ribosyltransferase, EC 2.4.2.1
   Phosphate + N-Ribosylnicotinamide → H+ + Ribose 1-phosphate + Nicotinamide  (cytosol)
   Genes: CP118955_1_48 or CP118955_1_49
   KEGG R02294; MetaNetX MNXR103048

23. Xanthosine 5'-phosphate phosphohydrolase, EC 3.1.3.5
   H2O + XMP → Phosphate + Xanthosine  (cytosol)
   Genes: CP118955_1_1902
   KEGG R02719; MetaNetX MNXR102029

24. Xanthosine:orthophosphate ribosyltransferase, EC 2.4.2.1
   Phosphate + Xanthosine → Ribose 1-phosphate + XAN  (cytosol)
   Genes: CP118955_1_48 or CP118955_1_49
   KEGG R02297; MetaNetX MNXR103349

25. Nicotinate D-ribonucleotide phosphohydrolase, EC 3.1.3.5
   H2O + Nicotinate ribonucleotide → Phosphate + Nicotinate D-ribonucleoside  (cytosol)
   Genes: CP118955_1_1902
   KEGG R03346; MetaNetX MNXR102027

26. Nicotinate D-ribonucleoside:orthophosphate ribosyltransferase, EC 2.4.2.1
   Phosphate + Nicotinate D-ribonucleoside → H+ + Ribose 1-phosphate + Niacin  (cytosol)
   Genes: CP118955_1_48 or CP118955_1_49
   KEGG R02295; MetaNetX MNXR102011

27. 5'-ribonucleotide phosphohydrolase, EC 3.1.3.5
   H2O + 5'-Ribonucleotide → Phosphate + H+ + Ribonucleoside  (cytosol)
   Genes: CP118955_1_1902
   KEGG R07297; MetaNetX MNXR110972

28. 5'-nucleotidase (dIMP), EC 3.1.3.5
   H2O + dIMP → Phosphate + Deoxyinosine  (cytosol)
   Genes: CP118955_1_1902

Subsystem: adenosine nucleotides degradation II